Glycolysis / Gluconeogenesis in Flavobacterium branchiophilum FL-15
Subsystem of KBase model GCF_000253275.1, a genome-scale metabolic model of Flavobacterium branchiophilum FL-15. It holds 16 reactions and 21 genes.
The model file names no subsystems; reactions are grouped by the subsystem or pathway that their identifiers have in BiGG, VMH, KEGG or MetaCyc, so a group may be only a fragment of its pathway.

- ATP + Oxaloacetate => ADP + CO2 + Phosphoenolpyruvate in the cytosol. ATP:oxaloacetate carboxy-lyase (transphosphorylating;phosphoenolpyruvate-forming) (EC 4.1.1.49), encoded by FBFL15_RS07535. KEGG R00341.
- ATP + Pyruvate <=> ADP + Phosphoenolpyruvate + H+ in the cytosol. ATP:pyruvate 2-O-phosphotransferase (EC 2.7.1.40), encoded by FBFL15_RS01235. KEGG R00200.
- 2-Phospho-D-glycerate <=> H2O + Phosphoenolpyruvate in the cytosol. 2-phospho-D-glycerate hydro-lyase (phosphoenolpyruvate-forming) (EC 4.2.1.11), encoded by FBFL15_RS12865. KEGG R00658.
- NAD + Phosphate + Glyceraldehyde3-phosphate <=> NADH + H+ + 1,3-Bisphospho-D-glycerate in the cytosol. D-Glyceraldehyde-3-phosphate:NAD+ oxidoreductase(phosphorylating) (EC 1.2.1.12, 1.2.1.59), encoded by FBFL15_RS10850 and FBFL15_RS04055 and FBFL15_RS08870. KEGG R01061.
- ATP + 3-Phosphoglycerate <=> ADP + 1,3-Bisphospho-D-glycerate in the cytosol. ATP:3-phospho-D-glycerate 1-phosphotransferase (EC 2.7.2.3), encoded by FBFL15_RS00910. KEGG R01512.
- H2O + NAD + Acetaldehyde => NADH + Acetate + 2 H+ in the cytosol. Acetaldehyde:NAD+ oxidoreductase (EC 1.2.1.3, 1.2.1.5), encoded by FBFL15_RS07795 and FBFL15_RS06450. KEGG R00710.
- ATP + CoA + Acetate <=> PPi + AMP + Acetyl-CoA + H+ in the cytosol. Acetate:CoA ligase (AMP-forming) (EC 6.2.1.1), encoded by FBFL15_RS09080 and FBFL15_RS09085. KEGG R00235.
- Acetyl-CoA + Dihydrolipoamide <=> CoA + S-Acetyldihydrolipoamide in the cytosol. acetyl-CoA:enzyme N6-(dihydrolipoyl)lysine S-acetyltransferase (EC 2.3.1.12), encoded by FBFL15_RS12120. KEGG R02569.
- Lipoamide + 2-Hydroxyethyl-ThPP <=> TPP + S-Acetyldihydrolipoamide in the cytosol. 2-(alpha-Hydroxyethyl)thiamine diphosphate:lipoamide (EC 1.2.4.1), encoded by FBFL15_RS12125 and FBFL15_RS02955. KEGG R03270.
- Pyruvate + TPP + H+ => CO2 + 2-Hydroxyethyl-ThPP in the cytosol. pyruvate:thiamin diphosphate acetaldehydetransferase (decarboxylating) (EC 1.2.4.1, 2.2.1.6, 4.1.1.1), encoded by (FBFL15_RS04185 and FBFL15_RS04180) or (FBFL15_RS12125 and FBFL15_RS02955). KEGG R00014.
- Glyceraldehyde3-phosphate <=> Glycerone-phosphate in the cytosol. D-glyceraldehyde-3-phosphate aldose-ketose-isomerase (EC 5.3.1.1), encoded by FBFL15_RS06165. KEGG R01015.
- ADPglucose + glycogen(n-1) <=> ADP + Glycogen in the cytosol. glycogen synthase (ADPGlc) (EC 2.4.1.21), encoded by FBFL15_RS07175.
- 2-Phospho-D-glycerate <=> 3-Phosphoglycerate in the cytosol. 2-Phospho-D-glycerate 2,3-phosphomutase (EC 5.4.2.1, 5.4.2.11, 5.4.2.12), encoded by FBFL15_RS01830. KEGG R01518.
- Glucose-1-phosphate <=> D-glucose-6-phosphate in the cytosol. alpha-D-Glucose 1-phosphate 1,6-phosphomutase (EC 5.4.2.2, 5.4.2.5), encoded by FBFL15_RS12390. KEGG R08639.
- D-glucose-6-phosphate <=> beta-D-Glucose 6-phosphate in the cytosol. alpha-D-Glucose 6-phosphate ketol-isomerase (EC 5.1.3.15, 5.3.1.9), encoded by FBFL15_RS01020. KEGG R02739.
- beta-D-Glucose 6-phosphate <=> D-fructose-6-phosphate in the cytosol. beta-D-Glucose 6-phosphate ketol-isomerase (EC 5.3.1.9), encoded by FBFL15_RS01020. KEGG R03321.